One subsystem of all_models_refined (auz107/DS_Lab), a genome-scale metabolic model of Scheffersomyces stipitis: 3 reactions and 1 gene.

reaction | equation | compartment | EC | gene rule | PMID
3-(indol-3-yl)pyruvate carboxy-lyase | Phenylpyruvate_C9H8O3 -> CO2_CO2 + Phenylacetaldehyde_C8H8O | several | - | - | -
Phenylacetaldehyde:NAD+ oxidoreductase | H2O_H2O + NAD+_C21H28N7O14P2 + Phenylacetaldehyde_C8H8O -> NADH_C21H29N7O14P2 + H+_H + Phenylacetic acid_C8H8O2 | several | - | PICST_63844 | -
unclear reaction | Phenylacetic acid_C8H8O2 -> 4-Hydroxyphenylacetate_C8H8O3 | several | - | - | -

Subsystem: Phenylalanine metabolism